One subsystem of AGORA2 Clostridium sp KLE 1755, a genome-scale metabolic model of Clostridium sp KLE 1755, version 2.01: 19 reactions and 44 genes.

1. aspartate kinase, irreversible
   L-aspartate + ATP → 4-Phospho-L-aspartate + ADP  (cytosol)
   Genes: HMPREF1548_RS18995

2. aspartate-semialdehyde dehydrogenase, EC 1.2.1.11
   L-Aspartate 4-semialdehyde + Nicotinamide adenine dinucleotide phosphate + hydrogenphosphate ⇌ 4-Phospho-L-aspartate + proton + Nicotinamide adenine dinucleotide phosphate - reduced  (cytosol)
   Genes: HMPREF1548_RS09630
   MetaNetX MNXR832

3. Choline sulfate sulfohydrolase, EC 3.1.6.6
   Choline sulfate + Water → Choline + proton + sulfate  (cytosol)
   Genes: HMPREF1548_RS07170 or HMPREF1548_RS01860 or HMPREF1548_RS27575 or HMPREF1548_RS03480 or HMPREF1548_RS17315 or HMPREF1548_RS12635 or HMPREF1548_RS25110 or HMPREF1548_RS01865 or HMPREF1548_RS20690 or HMPREF1548_RS24880 or HMPREF1548_RS05475 or HMPREF1548_RS09140 or HMPREF1548_RS21055 or HMPREF1548_RS09170 or HMPREF1548_RS01320 or HMPREF1548_RS12140
   MetaNetX MNXR1156

4. pro-D[c]:oxygen oxidoreductase (deaminating), EC 1.4.3.3
   O2 + D-proline → 1-pyrroline-2-carboxylate + Hydrogen peroxide + proton  (cytosol)
   Genes: HMPREF1548_RS19615
   MetaNetX MNXR68756

5. Glycine Hydroxymethyltransferase, Reversible, EC 2.1.2.1
   L-serine + 5,6,7,8-Tetrahydrofolate ⇌ Glycine + Water + 5,10-Methylenetetrahydrofolate  (cytosol)
   Genes: HMPREF1548_RS19020
   Rhea 15484; KEGG R00945; MetaNetX MNXR100142

6. glycine-cleavage complex, EC 1.4.4.2
   Glycine + proton + Lipoylprotein → S-Aminomethyldihydrolipoylprotein + Carbon dioxide  (cytosol)
   Genes: HMPREF1548_RS04840 or HMPREF1548_RS04845
   MetaNetX MNXR55549

7. glycine cleavage complex, EC 2.1.2.10
   S-Aminomethyldihydrolipoylprotein + 5,6,7,8-Tetrahydrofolate → Dihydrolipolprotein + 5,10-Methylenetetrahydrofolate + Ammonium  (cytosol)
   Genes: HMPREF1548_RS04850 and HMPREF1548_RS04855
   MetaNetX MNXR82977

8. glycine-cleavage complex, EC 1.8.1.4
   Dihydrolipolprotein + Nicotinamide adenine dinucleotide → proton + Lipoylprotein + Nicotinamide adenine dinucleotide - reduced  (cytosol)
   Genes: HMPREF1548_RS04830 or (HMPREF1548_RS04850 and unknown gene) or (HMPREF1548_RS04840 and HMPREF1548_RS04850 and HMPREF1548_RS04845)
   MetaNetX MNXR2572

9. homoserine dehydrogenase (NADH), EC 1.1.1.3
   L-homoserine + Nicotinamide adenine dinucleotide ⇌ L-Aspartate 4-semialdehyde + proton + Nicotinamide adenine dinucleotide - reduced  (cytosol)
   Genes: HMPREF1548_RS19005
   MetaNetX MNXR3044

10. homoserine dehydrogenase (NADPH), EC 1.1.1.3
   L-homoserine + Nicotinamide adenine dinucleotide phosphate ⇌ L-Aspartate 4-semialdehyde + proton + Nicotinamide adenine dinucleotide phosphate - reduced  (cytosol)
   Genes: HMPREF1548_RS19005
   MetaNetX MNXR3045

11. homoserine kinase, EC 2.7.1.39
   ATP + L-homoserine → ADP + proton + O-phosphonato-L-homoserine(2-)  (cytosol)
   Genes: HMPREF1548_RS16690
   Rhea 13988; KEGG R01771; MetaNetX MNXR100737

12. Threonine Synthase, EC 4.2.3.1
   Water + O-phosphonato-L-homoserine(2-) → hydrogenphosphate + L-threonine  (cytosol)
   Genes: HMPREF1548_RS11965
   KEGG R01466; MetaNetX MNXR104846

13. Threonine aldolase
   L-threonine → Acetaldehyde + Glycine  (cytosol)
   Genes: HMPREF1548_RS27175

14. L-threonine dehydrogenase, EC 1.1.1.103
   Nicotinamide adenine dinucleotide + L-threonine → L-2-amino-3-oxobutanoic acid + proton + Nicotinamide adenine dinucleotide - reduced  (cytosol)
   Genes: HMPREF1548_RS11400 or HMPREF1548_RS24640
   MetaNetX MNXR69968

15. L-Threonine Deaminase, EC 4.3.1.19
   L-threonine → 2-Oxobutanoate + Ammonium  (cytosol)
   Genes: HMPREF1548_RS15525
   KEGG R00996; MetaNetX MNXR104714

16. 3-Phospho-D-glycerateNAD+ 2-oxidoreductase, EC 1.1.1.95
   3-Phospho-D-glycerate + Nicotinamide adenine dinucleotide ⇌ 3-phosphonatooxypyruvate(3-) + proton + Nicotinamide adenine dinucleotide - reduced  (cytosol)
   Genes: HMPREF1548_RS12930 or HMPREF1548_RS19825 or HMPREF1548_RS05930 or HMPREF1548_RS19920 or HMPREF1548_RS08845 or HMPREF1548_RS19905 or HMPREF1548_RS03090 or HMPREF1548_RS08030 or HMPREF1548_RS24055
   MetaNetX MNXR4184

17. Phosphoserine Transaminase, EC 2.6.1.52
   3-phosphonatooxypyruvate(3-) + L-glutamate → 2-Oxoglutarate + O-Phospho-L-serine  (cytosol)
   Genes: HMPREF1548_RS08840
   Rhea 14332; KEGG R04173; MetaNetX MNXR103225

18. sarcosine oxidase, EC 1.5.3.1
   Water + O2 + Sarcosine → formaldehyde + Glycine + Hydrogen peroxide  (cytosol)
   Genes: unknown gene and HMPREF1548_RS19605
   MetaNetX MNXR4772

19. d_Serine deaminase, EC 4.3.1.18
   D-serine → Ammonium + Pyruvate  (cytosol)
   Genes: HMPREF1548_RS28800
   MetaNetX MNXR84189

Genes: HMPREF1548_RS09630, HMPREF1548_RS18995, HMPREF1548_RS07170, HMPREF1548_RS01860, HMPREF1548_RS27575, HMPREF1548_RS03480, HMPREF1548_RS17315, HMPREF1548_RS12635, HMPREF1548_RS25110, HMPREF1548_RS01865, HMPREF1548_RS20690, HMPREF1548_RS24880, HMPREF1548_RS05475, HMPREF1548_RS09140, HMPREF1548_RS21055, HMPREF1548_RS09170, HMPREF1548_RS01320, HMPREF1548_RS12140, HMPREF1548_RS19615, HMPREF1548_RS04840, HMPREF1548_RS04845, HMPREF1548_RS04850, HMPREF1548_RS04855, HMPREF1548_RS04830, HMPREF1548_RS19020, HMPREF1548_RS19005, HMPREF1548_RS16690, HMPREF1548_RS12930, HMPREF1548_RS19825, HMPREF1548_RS05930, HMPREF1548_RS19920, HMPREF1548_RS08845, HMPREF1548_RS19905, HMPREF1548_RS03090, HMPREF1548_RS08030, HMPREF1548_RS24055, HMPREF1548_RS08840, HMPREF1548_RS19605, HMPREF1548_RS28800, HMPREF1548_RS27175, HMPREF1548_RS11400, HMPREF1548_RS24640, HMPREF1548_RS15525, HMPREF1548_RS11965

Subsystem: Glycine, serine, alanine, and threonine metabolism